AGORA2 Treponema denticola ATCC 35404: Pyruvate metabolism
Organism: Treponema denticola ATCC 35404
14 reactions and 10 genes.

- Aminoacetaldehyde + H2O + NAD+ <-> Glycine + 2 H+ + NADH in the cytosol. aldehyde dehydrogenase (aminoacetaldehyde, nad[c]) (EC 1.2.1.3), encoded by HMPREF9721_RS05895. MetaNetX MNXR27865.
- Acetaldehyde + CoA + NAD+ <-> Acetyl-CoA + H+ + NADH in the cytosol. acetaldehyde dehydrogenase (acetylating) (EC 1.2.1.10), no gene assigned. MetaNetX MNXR353.
- Acetyl-CoA + Carboxybiotin-carboxyl-carrier protein -> Holocarboxylase (biotin covalent bound to Lys residue of apoC) + Malonyl-CoA in the cytosol. Acetyl-CoA:carbon-dioxide ligase (ADP-forming) (EC 6.4.1.2), encoded by HMPREF9721_RS10060 and HMPREF9721_RS10065. MetaNetX MNXR48676.
- Acetyl-CoA + CO2 + Reduced ferredoxin <-> CoA + Oxidized ferredoxin + H+ + Pyruvate in the cytosol. Pyruvate-flavodoxin oxidoreductase (EC 1.2.7.-) (EC 1.2.7.1), encoded by HMPREF9721_RS10420. MetaNetX MNXR84837.
- D-lactate + NAD+ <-> H+ + NADH + Pyruvate in the cytosol. D-Lactate Dehydrogenase (EC 1.1.1.28), no gene assigned. Rhea 16372; KEGG R00704; MetaNetX MNXR101037.
- CoA + Pyruvate -> Acetyl-CoA + Formate in the cytosol. pyruvate formate lyase (EC 2.3.1.54), no gene assigned. MetaNetX MNXR4175.
- Acetyl-CoA + phosphate <-> Acetyl phosphate + CoA in the cytosol. phosphotransacetylase (EC 2.3.1.8), encoded by HMPREF9721_RS07410. MetaNetX MNXR4502.
- Acetate + ATP <-> Acetyl phosphate + ADP in the cytosol. acetate kinase (EC 2.7.2.1), encoded by HMPREF9721_RS11690. MetaNetX MNXR390.
- Acetyl phosphate + H2O -> Acetate + H+ + phosphate in the cytosol. acylphosphatase (2) (EC 3.6.1.7), encoded by HMPREF9721_RS11075. MetaNetX MNXR461.
- butanol + NAD+ <-> Butanal + H+ + NADH in the cytosol. alcohol dehydrogenase (butanol) (EC 1.1.1.-), encoded by unknown gene and HMPREF9721_RS03100. MetaNetX MNXR15352.
- 2 Ferricytochrome c + L-lactate -> 2 Ferrocytochrome C + 2 H+ + Pyruvate in the cytosol. L-Lactate dehydrogenase, irreversible, encoded by HMPREF9721_RS08895.
- L-lactate + Ubiquinone-8 -> Pyruvate + Ubiquinol-8 in the cytosol. L-Lactate dehydrogenase (ubiquinone) (EC 1.1.2.3), encoded by HMPREF9721_RS08895. MetaNetX MNXR55668.
- L-lactate + Menaquinone 8 -> Menaquinol 8 + Pyruvate in the cytosol. L-Lactate dehydrogenase (menaquinone) (EC 1.1.2.3), encoded by HMPREF9721_RS08895. MetaNetX MNXR69304.
- L-malate + NADP+ -> CO2 + NADPH + Pyruvate in the cytosol. Malic Enzyme (NADP) (EC 1.1.1.40), encoded by HMPREF9721_RS05605. Rhea 18256; KEGG R00216; MetaNetX MNXR101443.

Genes: HMPREF9721_RS05895, HMPREF9721_RS10060, HMPREF9721_RS10065, HMPREF9721_RS11690, HMPREF9721_RS11075, HMPREF9721_RS03100, HMPREF9721_RS08895, HMPREF9721_RS05605, HMPREF9721_RS10420, HMPREF9721_RS07410